Path2Models BMID000000141563: Tyrosine metabolism
Organism: Rhodospirillum centenum (strain ATCC 51521 / SW)
23 reactions and 19 genes.
The model assigns no subsystems; reactions are grouped by the KEGG pathway of their KEGG reaction, so a group may be only a fragment of its pathway. Arrows are two-way because the pipeline did not curate directions.

1. Succinate-semialdehyde:NADP+ oxidoreductase (MNXR4910_i), EC 1.2.1.16, 1.2.1.79
   2 H(+) + succinate(2-) + NADPH <-> 4-oxobutanoate + H2O + NADP(+)  (intracellular)
   Genes: RC1_1593 or MetaCyc_GHCM_1574_MONOMER

2. Succinate-semialdehyde:NAD+ oxidoreductase (MNXR4909_i), EC 1.2.1.16, 1.2.1.24
   2 H(+) + NADH(2-) + succinate(2-) <-> 4-oxobutanoate + H2O + NAD(+)  (intracellular)
   Genes: RC1_1593

3. 3,4-dihydroxyphenylethyleneglycol:NAD+ oxidoreductase (MNXR111_i), EC 1.1.1.1
   3,4-dihydroxyphenylethyleneglycol + NAD(+) <-> H(+) + NADH(2-) + 3,4-dihydroxymandelaldehyde  (intracellular)
   Genes: RC1_0269 or MetaCyc_GHCM_259_MONOMER or MetaCyc_GHCM_1362_MONOMER

4. 4-[(1R)-2-Amino-1-hydroxyethyl]-1,2-benzenediol:oxygen oxidoreductase(deaminating)(flavin-containing) (MNXR54918_i), EC 1.4.3.4
   H(+) + H2O + dioxygen + noradrenaline <-> H(+) + NH4(+) + 3,4-dihydroxymandelaldehyde + hydrogen peroxide  (intracellular)
   Genes: RC1_3921 or MetaCyc_GHCM_3896_MONOMER

5. 4-[(1R)-1-Hydroxy-2-(methylamino)ethyl]-1,2-benzenediol:oxygen oxidoreductase(deaminating)(flavin-containing) (MNXR54917_i), EC 1.4.3.4
   H2O + R-adrenaline + dioxygen <-> 3,4-dihydroxymandelaldehyde + hydrogen peroxide + methylammonium  (intracellular)
   Genes: RC1_3921 or MetaCyc_GHCM_3896_MONOMER

6. 3,4-Dihydroxymandelaldehyde:NAD+ oxidoreductase (MNXR117_i), EC 1.2.1.3, 1.2.1.5
   H(+) + H(+) + NADH(2-) + 3,4-dihydroxymandelate <-> 3,4-dihydroxymandelaldehyde + H2O + NAD(+)  (intracellular)
   Genes: MetaCyc_GHCM_3742_MONOMER

7. 3-Methoxy-4-hydroxyphenylglycolaldehyde:NAD+ oxidoreductase (MNXR177_i), EC 1.2.1.3, 1.2.1.5
   2 H(+) + NADH(2-) + vanillylmandelate <-> 3-methoxy-4-hydroxyphenylglycolaldehyde + H2O + NAD(+)  (intracellular)
   Genes: MetaCyc_GHCM_3742_MONOMER

8. L-Normetanephrine:oxygen oxidoreductase (deaminating) (copper-containing) (MNXR55694_i), EC 1.4.3.4
   H2O + dioxygen + L-Normetanephrine <-> NH4(+) + 3-methoxy-4-hydroxyphenylglycolaldehyde + hydrogen peroxide  (intracellular)
   Genes: RC1_3921 or MetaCyc_GHCM_3896_MONOMER

9. L-Metanephrine:oxygen oxidoreductase (deaminating) (flavin-containing) (MNXR56292_i), EC 1.4.3.4
   H(+) + H2O + dioxygen + Metanephrine <-> H(+) + 3-methoxy-4-hydroxyphenylglycolaldehyde + hydrogen peroxide + methylammonium  (intracellular)
   Genes: RC1_3921 or MetaCyc_GHCM_3896_MONOMER

10. 4-(2-Aminoethyl)-1,2-benzenediol:oxygen oxidoreductase(deaminating)(flavin-containing) (MNXR222_i), EC 1.4.3.21, 1.4.3.4, 1.4.3.6, 1.4.9.2
   H2O + dopamine + dioxygen <-> 3,4-dihydroxyphenylacetaldehyde + NH4(+) + hydrogen peroxide  (intracellular)
   Genes: RC1_3921 or MetaCyc_GHCM_3896_MONOMER

11. 3,4-Dihydroxyphenylacetaldehyde:NAD+ oxidoreductase (MNXR115_i), EC 1.2.1.29, 1.2.1.3, 1.2.1.5
   2 H(+) + NADH(2-) + (3,4-dihydroxyphenyl)acetate <-> 3,4-dihydroxyphenylacetaldehyde + H2O + NAD(+)  (intracellular)
   Genes: MetaCyc_GHCM_3742_MONOMER

12. 4-Hydroxyphenylethanol:NAD+ oxidoreductase (MNXR15629_i), EC 1.1.1.1, 1.1.1.90
   H(+) + NADH(2-) + (4-hydroxyphenyl)acetaldehyde <-> 2-(4-hydroxyphenyl)ethanol + NAD(+)  (intracellular)
   Genes: MetaCyc_GHCM_259_MONOMER or MetaCyc_GHCM_1362_MONOMER

13. 3-Methoxytyramine:oxygen oxidoreductase (deaminating) (copper-containing) (MNXR179_i), EC 1.4.3.4
   H2O + 3-methoxytyramine + dioxygen <-> NH4(+) + hydrogen peroxide + (4-hydroxy-3-methoxyphenyl)acetaldehyde  (intracellular)
   Genes: RC1_3921

14. Tyramine:oxygen oxidoreductase(deaminating)(flavin-containing) (MNXR5174_i), EC 1.4.3.21, 1.4.3.22, 1.4.3.4, 1.4.3.6, 1.4.9.2
   H2O + dioxygen + tyramine <-> NH4(+) + hydrogen peroxide + (4-hydroxyphenyl)acetaldehyde  (intracellular)
   Genes: RC1_3921

15. L-Tyrosine:oxygen oxidoreductase (deaminating) (MNXR14134_i), EC 1.4.3.2
   H(+) + H2O + dioxygen + L-tyrosine zwitterion <-> H(+) + NH4(+) + 3-(4-hydroxyphenyl)pyruvate + hydrogen peroxide  (intracellular)
   Genes: RC1_1880 or RC1_4085

16. 4-Hydroxyphenylpyruvate:oxygen oxidoreductase (hydroxylating,decarboxylating) (MNXR120_i), EC 1.13.11.27
   CO(2) + homogentisate <-> 3-(4-hydroxyphenyl)pyruvate + dioxygen  (intracellular)
   Genes: RC1_3343 or MetaCyc_GHCM_3319_MONOMER

17. L-tyrosine:2-oxoglutarate aminotransferase (MNXR32524_i), EC 2.6.1.1, 2.6.1.5, 2.6.1.57, 2.6.1.9
   2-oxoglutarate + L-tyrosine zwitterion <-> 3-(4-hydroxyphenyl)pyruvate + L-glutamate  (intracellular)
   Genes: RC1_1880 or RC1_4085

18. L-tyrosine:pyruvate aminotransferase (MNXR18726_i), EC 2.6.1.58
   pyruvate + L-tyrosine zwitterion <-> 3-(4-hydroxyphenyl)pyruvate + L-alanine zwitterion  (intracellular)
   Genes: RC1_1880 or RC1_4085

19. Homogentisate:oxygen 1,2-oxidoreductase (decyclizing) (MNXR2959_i), EC 1.13.11.5
   H(+) + 4-maleylacetoacetate <-> homogentisate + dioxygen  (intracellular)
   Genes: RC1_2510 or MetaCyc_GHCM_2488_MONOMER

20. 3-Maleylpyruvate cis-trans-isomerase (MNXR15471_i), EC 5.2.1.2, 5.2.1.4
   3-maleylpyruvate <-> 3-fumarylpyruvate  (intracellular)
   Genes: RC1_2508

21. 3-fumarylpyruvate fumarylhydrolase (MNXR14732_i), EC 3.7.1.-, 3.7.1.20, 3.7.1.5
   H2O + 3-fumarylpyruvate <-> H(+) + pyruvate + fumarate(2-)  (intracellular)
   Genes: RC1_0147

22. 4-fumarylacetoacetate fumarylhydrolase (MNXR2339_i), EC 3.7.1.2
   H2O + 4-fumarylacetoacetate(2-) <-> H(+) + acetoacetate + fumarate(2-)  (intracellular)
   Genes: RC1_2509 or MetaCyc_GHCM_2487_MONOMER

23. 4-Maleylacetoacetate cis-trans-isomerase (MNXR3379_i), EC 5.2.1.2
   4-maleylacetoacetate <-> 4-fumarylacetoacetate(2-)  (intracellular)
   Genes: MetaCyc_GHCM_2486_MONOMER

Genes: RC1_3343, MetaCyc_GHCM_3319_MONOMER, RC1_1593, MetaCyc_GHCM_1574_MONOMER, RC1_3921, MetaCyc_GHCM_3896_MONOMER, RC1_0269, MetaCyc_GHCM_259_MONOMER, MetaCyc_GHCM_1362_MONOMER, RC1_2508, RC1_2510, MetaCyc_GHCM_2488_MONOMER, RC1_1880, RC1_4085, RC1_2509, MetaCyc_GHCM_2487_MONOMER, RC1_0147, MetaCyc_GHCM_3742_MONOMER, MetaCyc_GHCM_2486_MONOMER